One subsystem of 749219.3 (emmamglass/PATHGENN), a genome-scale metabolic model of Moraxella catarrhalis RH4: 7 reactions and 8 genes.
The model file names no subsystems; reactions are grouped by the subsystem or pathway that their identifiers have in BiGG, VMH, KEGG or MetaCyc, so a group may be only a fragment of its pathway.
Gene identifiers with a prefix, such as sld:T261_0279, appear to be sequence matches in KEGG and can belong to other species.

- 2-Chloroethanal + H2O + NAD ⇌ Chloroacetic acid + NADH + 2 H+ in the cytosol. Chloroacetaldehyde:NAD+ oxidoreductase (EC 1.2.1.-, 1.2.1.3), encoded by sld:T261_0279.
- Ethyne + H2O + ATP + H+ + Reducedferredoxin ⇌ Ethylene + ADP + Phosphate + Oxidizedferredoxin in the cytosol. Reduced Ferredoxin:Acetylene Oxidoreductase (Atp-Hydrolysing) (EC 1.18.6.1), encoded by cbe:Cbei_1999 or dku:Desku_2205 or pdu:PDUR_13315.
- cis-1,3-Dichloropropene + H2O ⇌ H+ + Cl- + cis-3-Chloro-2-propene-1-ol in the cytosol. cis-1,3-Dichloropropene chlorohydrolase (EC 3.8.1.5), encoded by dia:Dtpsy_1592.
- Dutch liquid + H2O ⇌ 2-Chloroethanol + H+ + Cl- in the cytosol. 1,2-Dichloroethane halidohydrolase (EC 3.8.1.5), encoded by dia:Dtpsy_1592.
- trans-1,3-Dichloropropene + H2O ⇌ trans-3-Chloro-2-propene-1-ol + H+ + Cl- in the cytosol. trans-1,3-Dichloropropene chlorohydrolase (EC 3.8.1.5), encoded by dia:Dtpsy_1592.
- cis-3-Chloro-2-propene-1-ol + NAD ⇌ NADH + H+ + cis-3-Chloroallyl aldehyde in the cytosol. cis-3-Chloro-2-propene-1-ol:NAD+ oxidoreductase (EC 1.1.1.1), encoded by ptb:DER53_04130 or mct:MCR_0444 or bmu:Bmul_5179.
- cis-3-Chloroallyl aldehyde + H2O → cis-3-Chloroacrylic acid + 3 H+ in the cytosol. rxn06890 (EC 1.2.1.3), encoded by sld:T261_0279.

Genes: sld:T261_0279, ptb:DER53_04130, mct:MCR_0444, bmu:Bmul_5179, cbe:Cbei_1999, dku:Desku_2205, pdu:PDUR_13315, dia:Dtpsy_1592

Subsystem: Chloroalkane and chloroalkene degradation